Vitamin B6 metabolism in Acinetobacter baumannii (strain SDF)
Subsystem of Path2Models BMID000000140661, a genome-scale metabolic model of Acinetobacter baumannii (strain SDF). It holds 16 reactions and 14 genes.
The model assigns no subsystems; reactions are grouped by the KEGG pathway of their KEGG reaction, so a group may be only a fragment of its pathway. Arrows are two-way because the pipeline did not curate directions.

reaction | equation | compartment | EC | gene rule | PMID
MNXR4532_i: Pyridoxamine-5'-phosphate:oxygen oxidoreductase (deaminating) | H2O + pyridoxamine 5'-phosphate(1-) + dioxygen <=> NH4(+) + pyridoxal 5'-phosphate + hydrogen peroxide | intracellular | 1.4.3.5 | ABSDF3447 or MetaCyc_GCL9_3404_MONOMER | -
MNXR14875_i: Pyridoxamine:oxygen oxidoreductase (deaminating) | H2O + dioxygen + pyridoxaminium(1+) <=> NH4(+) + hydrogen peroxide + pyridoxal | intracellular | 1.4.3.5 | ABSDF3447 | -
MNXR4540_i: Pyridoxine:oxygen oxidoreductase (deaminating) | dioxygen + pyridoxine <=> hydrogen peroxide + pyridoxal | intracellular | 1.1.3.12, 1.4.3.5 | ABSDF3447 | -
MNXR6914_i: Pyridoxine:NADP+ 4-oxidoreductase | H(+) + pyridoxal + NADPH <=> pyridoxine + NADP(+) | intracellular | 1.1.1.65 | ABSDF3447 | -
MNXR4539_i: ATP:pyridoxine 5'-phosphotransferase | H(+) + pyridoxine 5'-phosphate(2-) + ADP <=> ATP + pyridoxine | intracellular | 2.7.1.-, 2.7.1.35 | - | -
MNXR4538_i: ATP:pyridoxal 5'-phosphotransferase | H(+) + pyridoxal 5'-phosphate + ADP <=> ATP + pyridoxal | intracellular | 2.7.1.35 | - | -
MNXR4138_i: Pyridoxine 5-phosphate:oxygen oxidoreductase | dioxygen + pyridoxine 5'-phosphate(2-) <=> pyridoxal 5'-phosphate + hydrogen peroxide | intracellular | 1.4.3.5 | ABSDF3447 or MetaCyc_GCL9_3404_MONOMER | -
MNXR630_i: Pyridoxamine-5'-phosphate:2-oxoglutarate aminotransferase | pyruvate + pyridoxamine 5'-phosphate(1-) <=> D-alanine zwitterion + pyridoxal 5'-phosphate | intracellular | 2.6.1.54, 4.1.3.38 | MetaCyc_GCL9_3132_MONOMER | -
MNXR8716_i: pyridoxine 5'-phosphate synthase | H(+) + 2 H2O + pyridoxine 5'-phosphate(2-) + phosphate <=> 3-ammonio-2-oxopropyl phosphate(1-) + 1-deoxy-D-xylulose 5-phosphate(2-) | intracellular | 2.6.99.2 | ABSDF0956 or MetaCyc_GCL9_3405_MONOMER | -
MNXR60406_i: R07406 | 2 H(+) + (2S)-2-amino-3-oxo-4-(phosphonatooxy)butanoate <=> 3-ammonio-2-oxopropyl phosphate(1-) + CO(2) | intracellular | 1.1.1.262 | - | -
MNXR4534_i: ATP:pyridoxal 5'-phosphotransferase | H(+) + pyridoxamine 5'-phosphate(1-) + ADP <=> ATP + pyridoxaminium(1+) | intracellular | 2.7.1.35 | - | -
MNXR239_i: O-Phospho-4-hydroxy-L-threonine phospho-lyase (adding water) | H2O + 4-(phosphonooxy)-L-threonine <=> 4-hydroxy-L-threonine + phosphate | intracellular | 4.2.3.1 | ABSDF3295 | -
MNXR56517_i: NAD-dependent threonine 4-phosphate dehydrogenase | 2 H(+) + NADH(2-) + (2S)-2-amino-3-oxo-4-(phosphonatooxy)butanoate <=> 4-(phosphonooxy)-L-threonine + NAD(+) | intracellular | 1.1.1.262 | ABSDF2862 or MetaCyc_GCL9_3402_MONOMER | -
MNXR4160_i: 4-phospho-D-erythronate:NAD+ 2-oxidoreductase | H(+) + NADH(2-) + (R)-3-hydroxy-2-oxo-4-(phosphonatoooxy)butanoate <=> 4-O-phosphonato-D-erythronate(3-) + NAD(+) | intracellular | 1.1.1.290 | ABSDF0843 or MetaCyc_GCL9_3403_MONOMER | -
MNXR1822_i: D-erythrose 4-phosphate:NAD+ oxidoreductase | H2O + D-erythrose 4-phosphate(2-) + NAD(+) <=> 2 H(+) + NADH(2-) + 4-O-phosphonato-D-erythronate(3-) | intracellular | 1.2.1.72 | ABSDF1434 or MetaCyc_GCL9_3042_MONOMER | -
MNXR32039_i: O-Phospho-4-hydroxy-L-threonine:2-oxoglutarate aminotransferase | 2-oxoglutarate + 4-(phosphonooxy)-L-threonine <=> (R)-3-hydroxy-2-oxo-4-(phosphonatoooxy)butanoate + L-glutamate | intracellular | 2.6.1.52 | ABSDF0874 or MetaCyc_GCL9_3648_MONOMER | -